One subsystem of Cecum.out.p_ctg.gfa.seq.fa.len.linear.fa.bin.852 (ParkinsonLab/ChickenGIT_modeling), a genome-scale metabolic model of an organism or community that the file does not name: 4 reactions and 2 genes.

1. 3beta-hydroxysteroid dehydrogenase, EC 1.1.1.391
   H+ + NADH + (5beta,7alpha,12alpha)-7,12-dihydroxy-3-oxocholan-24-oate <-> NAD + (3beta,5beta,7alpha,12alpha)-3,7,12-trihydroxycholan-24-oate  (cytosol)
   Genes: sequence_3_25727_26521 or sequence_3_27997_28773

2. 3beta-hydroxycholanate 3-dehydrogenase (NAD+) forming isoLCA, EC 1.1.1.391
   NAD + Isolithocholate <-> H+ + NADH + 3-Oxo-5beta-cholanate  (cytosol)
   Genes: sequence_3_25727_26521 or sequence_3_27997_28773

3. 3beta-hydroxycholanate 3-dehydrogenase (NAD+) forming isoDCA, EC 1.1.1.391
   NAD + 3beta,12alpha-dihydroxy-5beta-cholan-24-oate <-> H+ + NADH + (5beta,12alpha)-12-hydroxy-3-oxocholan-24-oate  (cytosol)
   Genes: sequence_3_25727_26521 or sequence_3_27997_28773

4. 3-beta hydroxysteroid dehydrogenase, NAD+ dependent, EC 1.1.1.391
   H+ [cytosol] + NADH [cytosol] + (5beta,7alpha,12alpha)-7,12-dihydroxy-3-oxocholan-24-oate [extracellular space] <-> NAD [cytosol] + (3beta,5beta,7alpha,12alpha)-3,7,12-trihydroxycholan-24-oate [extracellular space]
   Genes: sequence_3_25727_26521 or sequence_3_27997_28773

Genes: sequence_3_25727_26521, sequence_3_27997_28773

Subsystem: bile acids 3-O-epimerization